Toluene degradation in Fluviicola taffensis (strain DSM 16823 / RW262 / RW262)
Subsystem of Path2Models BMID000000141601, a genome-scale metabolic model of Fluviicola taffensis (strain DSM 16823 / RW262 / RW262). It holds 1 reaction and 1 gene.
The model assigns no subsystems; reactions are grouped by the KEGG pathway of their KEGG reaction, so a group may be only a fragment of its pathway. Arrows are two-way because the pipeline did not curate directions.

1. R05599, EC 4.2.1.-
   H2O + (E)-2-benzylidenesuccinyl-CoA(5-) <=> 2-carboxymethyl-3-hydroxyphenylpropionyl-CoA  (intracellular)
   Genes: MetaCyc_GHMH_2503_MONOMER